One subsystem of SRR9220065.asm1 (Gibbons-Lab/2021_microbiome_course_data), a genome-scale metabolic model of an organism or community that the file does not name: 8 reactions and 11 genes.
The model file names no subsystems; reactions are grouped by the subsystem or pathway that their identifiers have in BiGG, VMH, KEGG or MetaCyc, so a group may be only a fragment of its pathway.

1. Isocitrate lyase, EC 4.1.3.1
   Isocitrate => Glyoxylate + Succinate  (cytosol)
   Genes: k141_797_320

2. Malate synthase, EC 2.3.3.9
   Acetyl-CoA + Glyoxylate + H2O => CoA + H+ + L-Malate  (cytosol)
   Genes: k141_667_145 or k141_797_321

3. Malic enzyme (NAD), EC 1.1.1.38, 1.1.1.39
   L-Malate + NAD+ => CO2 + NADH + Pyruvate  (cytosol)
   Genes: k141_230_15 or k141_320_131

4. Malic enzyme (NADP), EC 1.1.1.40
   L-Malate + NADP+ => CO2 + NADPH + Pyruvate  (cytosol)
   Genes: k141_230_15 or k141_320_131

5. Inorganic diphosphatase, EC 3.6.1.1
   H2O + Diphosphate => H+ + 2 Phosphate  (cytosol)
   Genes: k141_320_87 or k141_643_41 or k141_643_81 or k141_797_57

6. Inorganic triphosphatase, EC 3.6.1.25
   H2O + Inorganic triphosphate => H+ + Phosphate + Diphosphate  (cytosol)
   Genes: k141_320_87 or k141_643_81

7. Phosphoenolpyruvate carboxylase, EC 4.1.1.31
   CO2 + H2O + Phosphoenolpyruvate => H+ + Oxaloacetate + Phosphate  (cytosol)
   Genes: k141_36_15

8. Phosphoenolpyruvate carboxykinase, EC 4.1.1.49
   ATP + Oxaloacetate => ADP + CO2 + Phosphoenolpyruvate  (cytosol)
   Genes: k141_287_120

Subsystem: Anaplerotic Reactions